Ubiquinone and other terpenoid-quinone biosynthesis in Saccharomyces cerevisiae S288C
Subsystem of Model Exported from COBRA Toolbox (hongzhonglu/yeast_GEM_multi_omics_analysis), a genome-scale metabolic model of Saccharomyces cerevisiae S288C. It holds 4 reactions and 1 gene.

1. 4-hydroxybenzoate formation (r_0070)
   4-hydroxybenzoyl-CoA + H2O -> 4-hydroxybenzoate + CoA + H+  (cytoplasm)

2. geranylgeranyltranstransferase (r_0461)
   geranylgeranyl diphosphate + isopentenyl diphosphate -> diphosphate + pentaprenyl diphosphate  (cytoplasm)

3. chorismate pyruvate lyase (r_1685)
   chorismate -> 4-hydroxybenzoate + pyruvate  (cytoplasm)

4. NADPH2:quinone oxidoreductase (r_4158)
   H+ + NADPH + 2 quinone <-> NADP(+) + 2 1,4-benzosemiquinone  (cytoplasm)
   Genes: ZTA1
   Note: added after new annotation (PR #142)